Biomass in Zymomonas mobilis subsp. mobilis ZM4 = ATCC 31821
Subsystem of iZM4_478 (danlab-uw/zmRBA), a genome-scale metabolic model of Zymomonas mobilis subsp. mobilis ZM4 = ATCC 31821. It holds 11 reactions and 27 genes.

reaction | equation | compartment | EC | gene rule | PMID
Carbohydrate reaction | 2.639 GDP-D-mannose + 2.911 UDPglucose -> Carbohydrates (Z. mobilis) + 2.639 GDP + 2.911 UDP | cytoplasm | - | - | -
Biomass reaction | 0.0549 Carbohydrates (Z. mobilis) + 0.0297 DNA (Z. mobilis) + 0.0769 Lipids (Z. mobilis) + 0.0275 Peptidoglycan (Z. mobilis) + 0.527 Protein (Z. mobilis) + 0.242 RNA (Z. mobilis) + 0.0428 Small Molecules (Z. mobilis) + 85.9968 ATP + 85.9968 H2O -> 85.9968 ADP + 85.9968 H+ + 85.9968 Phosphate | cytoplasm | - | - | -
Hopanoids reaction | 0.07 Diplopterol + 0.024 Diploptene + 0.469 Tetrahydroxybacteriohopane + 0.43 Tetrahydroxybacteriohopane cyclitol ether + 0.564 Tetrahydroxybacteriohopane-glucosamine -> Hopanoids (Z. mobilis) | cytoplasm | - | - | -
Lipid reaction | 0.539 Hopanoids (Z. mobilis) + 0.461 Phospholipids (Z. mobilis) -> Lipids (Z. mobilis) | cytoplasm | - | - | -
Peptidoglycan reaction | Undecaprenyl-diphospho-N-acetylmuramoyl-(N-acetylglucosamine)-L-ala-D-glu-meso-2,6-diaminopimeloyl-D-ala-D-ala -> Peptidoglycan (Z. mobilis) + H+ + Undecaprenyl diphosphate | cytoplasm | - | ZMO0197 and ZMO0359 and ZMO0719 and ZMO0825 and ZMO1089 and ZMO1639 | -
Small molecules reaction | 0.0151 10-Formyltetrahydrofolate + 0.00176 [2Fe-2S] iron-sulfur cluster + 0.0176 [4Fe-4S] iron-sulfur cluster + 0.0151 5-Methyltetrahydrofolate + 0.0151 S-Adenosyl-L-methionine + 0.000135 Biotin + 0.334 Calcium + 0.334 Chloride + 0.0389 CoA + 0.0151 FAD + 0.431 Fe2+ + 12.53 potassium + 0.557 magnesium + 0.0151 5,10-Methylenetetrahydrofolate + 0.000446 Molybdate + 0.124 NAD+ + 0.0301 NADP+ + 0.835 Ammonium + 2.245 Putrescine + 0.0151 Pyridoxal 5'-phosphate + 0.0151 Riboflavin + 0.278 Sulfate + 0.0151 5,6,7,8-Tetrahydrofolate + 0.0151 Thiamine diphosphate + 0.00373 Undecaprenyl diphosphate -> Small Molecules (Z. mobilis) | cytoplasm | - | - | -
Phospholipids reaction | 0.201 Phosphatidylcholine (Z. mobilis) + 0.019 Cardiolipin (Z. mobilis) + 0.794 Phosphatidylethanolamine (Z. mobilis) + 0.313 Phosphatidylglycerol (Z. mobilis) -> Phospholipids (Z. mobilis) | cytoplasm | - | - | -
TAGs reaction | 0.259 19 carbon cyclopropane-ACP + 0.408 Dodecanoyl-ACP (n-C12:0ACP) + 1.235 Glycerol 3-phosphate + 0.593 cis-hexadec-9-enoyl-[acyl-carrier protein] (n-C16:1) + 0.445 Myristoyl-ACP (n-C14:0ACP) + 0.111 Octadecanoyl-ACP (n-C18:0ACP) + 1.112 cis-octadec-11-enoyl-[acyl-carrier protein] (n-C18:1) + 0.556 Palmitoyl-ACP (n-C16:0ACP) + 0.222 cis-tetradec-7-enoyl-[acyl-carrier protein] (n-C14:1) -> 3.706 acyl carrier protein + Triacylglycerols (Z. mobilis) + 1.235 Phosphate | cytoplasm | - | - | - Closed in the default model.
Protein reaction | 0.516816 L-Alanyl-tRNA(Ala) + 0.304153 L-Arginyl-tRNA(Arg) + 0.176776 L-Asparaginyl-tRNA(Asn) + 0.280337 L-Aspartyl-tRNA(Asp) + 0.0313875 L-Cysteinyl-tRNA(Cys) + 0.156194 L-Glutaminyl-tRNA(Gln) + 0.303871 L-Glutamyl-tRNA(Glu) + 0.397806 Glycyl-tRNA(Gly) + 0.100329 L-Histidyl-tRNA(His) + 0.284017 L-Isoleucyl-tRNA(Ile) + 0.393629 L-Leucyl-tRNA(Leu) + 0.310665 L-Lysine-tRNA (Lys) + 0.114332 L-Methionyl-tRNA (Met) + 0.152929 L-Phenylalanyl-tRNA(Phe) + 0.219075 L-Prolyl-tRNA(Pro) + 0.271576 L-Seryl-tRNA(Ser) + 0.250519 L-Threonyl-tRNA(Thr) + 0.0414458 L-Tryptophanyl-tRNA(Trp) + 0.109669 L-Tyrosyl-tRNA(Tyr) + 0.370207 L-Valyl-tRNA(Val) + 9.57147 GTP + 9.57147 H2O -> Protein (Z. mobilis) + 0.516816 tRNA(Ala) + 0.304153 tRNA(Arg) + 0.176776 tRNA(Asn) + 0.280337 tRNA(Asp) + 0.0313875 tRNA(Cys) + 0.156194 tRNA(Gln) + 0.303871 tRNA (Glu) + 0.397806 tRNA(Gly) + 0.100329 tRNA(His) + 0.284017 tRNA(Ile) + 0.393629 tRNA(Leu) + 0.310665 tRNA(Lys) + 0.114332 tRNA(Met) + 0.152929 tRNA(Phe) + 0.219075 tRNA(Pro) + 0.271576 tRNA(Ser) + 0.250519 tRNA(Thr) + 0.0414458 tRNA(Trp) + 0.109669 tRNA(Tyr) + 0.370207 tRNA(Val) + 9.57147 GDP + 9.57147 Phosphate + 9.57147 H+ | cytoplasm | - | ZMO0890 and ZMO1508 and ZMO0900 and ZMO0186 and ZMO0323 and ZMO0460 and ZMO0715 and ZMO0765 and ZMO0843 and ZMO0845 and ZMO0986 and ZMO1092 and ZMO1435 and ZMO1444 and ZMO1446 and ZMO1513 and ZMO1514 and ZMO1640 and ZMO1643 and ZMO1878 and ZMO1964 | -
DNA reaction | 3.238 ATP + 0.869 dATP + 0.75 dCTP + 0.75 dGTP + 0.869 dTTP + 3.238 H2O -> DNA (Z. mobilis) + 3.238 ADP + 3.238 H+ + 3.238 Phosphate + 3.238 Diphosphate | cytoplasm | - | - | -
RNA reaction | 0.668 ATP + 0.718 CTP + 0.929 GTP + 0.786 UTP -> RNA (Z. mobilis) + 3.101 Diphosphate | cytoplasm | - | - | -

Genes: ZMO0197, ZMO0359, ZMO0719, ZMO0825, ZMO1089, ZMO1639, ZMO0890, ZMO1508, ZMO0900, ZMO0186, ZMO0323, ZMO0460, ZMO0715, ZMO0765, ZMO0843, ZMO0845, ZMO0986, ZMO1092, ZMO1435, ZMO1444, ZMO1446, ZMO1513, ZMO1514, ZMO1640, ZMO1643, ZMO1878, ZMO1964